One subsystem of trp_ana (SBRG/MetPath), a genome-scale metabolic model of Escherichia coli str. K-12 substr. MG1655: 12 reactions and 15 genes.

1. Glucose 6-phosphate dehydrogenase, EC 1.1.1.363, 1.1.1.49
   D-Glucose 6-phosphate + NADP+ <-> 6-phospho-D-glucono-1,5-lactone + H+ + NADPH  (cytosol)
   Genes: zwf

2. 6-phosphogluconolactonase, EC 3.1.1.31
   6-phospho-D-glucono-1,5-lactone + H2O -> 6-Phospho-D-gluconate + H+  (cytosol)
   Genes: pgl

3. 6-phosphogluconate dehydratase, EC 4.2.1.12
   6-Phospho-D-gluconate -> 2-Dehydro-3-deoxy-D-gluconate 6-phosphate + H2O  (cytosol)
   Genes: edd

4. 2-dehydro-3-deoxy-phosphogluconate aldolase, EC 4.1.2.14, 4.1.2.55
   2-Dehydro-3-deoxy-D-gluconate 6-phosphate -> Glyceraldehyde 3-phosphate + Pyruvate  (cytosol)
   Genes: eda

5. Transaldolase, EC 2.2.1.2
   Glyceraldehyde 3-phosphate + Sedoheptulose 7-phosphate <-> D-Erythrose 4-phosphate + D-Fructose 6-phosphate  (cytosol)
   Genes: talA or talB

6. Sedoheptulose 1,7-bisphosphate D-glyceraldehyde-3-phosphate-lyase, EC 4.1.2, 4.1.2.13
   Sedoheptulose 1,7-bisphosphate <-> Dihydroxyacetone phosphate + D-Erythrose 4-phosphate  (cytosol)
   Genes: fbaA

7. Transketolase, EC 2.2.1.1
   D-Erythrose 4-phosphate + D-Xylulose 5-phosphate <-> D-Fructose 6-phosphate + Glyceraldehyde 3-phosphate  (cytosol)
   Genes: tktA or tktB

8. Transketolase, EC 2.2.1.1
   Alpha-D-Ribose 5-phosphate + D-Xylulose 5-phosphate <-> Glyceraldehyde 3-phosphate + Sedoheptulose 7-phosphate  (cytosol)
   Genes: tktA or tktB

9. Phosphofructokinase (s7p), EC 2.7.1, 2.7.1.11
   ATP + Sedoheptulose 7-phosphate -> ADP + H+ + Sedoheptulose 1,7-bisphosphate  (cytosol)
   Genes: pfkA

10. Phosphogluconate dehydrogenase, EC 1.1.1.351, 1.1.1.44
   6-Phospho-D-gluconate + NADP+ -> CO2 + NADPH + D-Ribulose 5-phosphate  (cytosol)
   Genes: gnd

11. Ribulose 5-phosphate 3-epimerase, EC 5.1.3.1
   D-Ribulose 5-phosphate <-> D-Xylulose 5-phosphate  (cytosol)
   Genes: sgcE or rpe

12. Ribose-5-phosphate isomerase, EC 5.3.1.6
   Alpha-D-Ribose 5-phosphate <-> D-Ribulose 5-phosphate  (cytosol)
   Genes: rpiA or rpiB

Genes: eda, edd, fbaA, zwf, gnd, pfkA, pgl, sgcE, rpe, rpiA, rpiB, talA, talB, tktA, tktB

Subsystem: Pentose Phosphate Pathway